# Mismatch repair - Aminobacter sp. Y103A
KEGG pathway amis03430
Organism: Aminobacter sp. Y103A (Prokaryotes > Bacteria > Alphaproteobacteria > Aminobacter)
The steps and any description are KEGG's general ones. This genome's genes are matched to them by orthology.
Class: Genetic Information Processing > Replication and repair

DNA mismatch repair (MMR) is a highly conserved biological pathway that plays a key role in maintaining genomic stability. MMR corrects DNA mismatches generated during DNA replication, thereby preventing mutations from becoming permanent in dividing cells. MMR also suppresses homologous recombination and was recently shown to play a role in DNA damage signaling. Defects in MMR are associated with genome-wide instability, predisposition to certain types of cancer including HNPCC, resistance to certain chemotherapeutic agents, and abnormalities in meiosis and sterility in mammalian systems. The Escherichia coli MMR pathway has been extensively studied and is well characterized. In E. coli, the mismatch-activated MutS-MutL-ATP complex licenses MutH to incise the nearest unmethylated GATC sequence. UvrD and an exonuclease generate a gap. This gap is filled by pol III and DNA ligase. The GATC sites are then methylated by Dam. Several human MMR proteins have been identified based on their homology to E. coli MMR proteins. These include human homologs of MutS and MutL. Although E. coli MutS and MutL proteins are homodimers, human MutS and MutL homologs are heterodimers. The role of hemimethylated dGATC sites as a signal for strand discrimination is not conserved from E. coli to human. Human MMR is presumed to be nick-directed in vivo, and is thought to discriminate daughter and template strands using a strand-specific nick.

## Genes
* Amn_02810: DNA mismatch repair protein MutS [K03555]
* Amn_22450: DNA mismatch repair protein MutL [K03572]
* Amn_20750: ATP-dependent DNA helicase [K03657; EC 5.6.2.4]
* Amn_36010: ATP-dependent DNA helicase [K03657; EC 5.6.2.4]
* Amn_14360: exodeoxyribonuclease VII large subunit [K03601; EC 3.1.11.6]
* Amn_16040: exodeoxyribonuclease VII small subunit [K03602; EC 3.1.11.6]
* Amn_30250: single-stranded-DNA-specific exonuclease RecJ [K07462; EC 3.1.-.-]
* Amn_27120: single-stranded DNA-binding protein [K03111]
* Amn_29950: DNA polymerase III subunit alpha [K02337; EC 2.7.7.7]
* Amn_07260: DNA polymerase III subunit beta [K02338; EC 2.7.7.7]
* Amn_07610: DNA polymerase III subunit gamma/tau [K02343; EC 2.7.7.7]
* Amn_54170: DNA polymerase III subunit delta [K02340; EC 2.7.7.7]
* Amn_28730: DNA polymerase III subunit delta [K02341; EC 2.7.7.7]
* Amn_00050: DNA polymerase III subunit epsilon [K02342; EC 2.7.7.7]
* Amn_36170: DNA polymerase III subunit epsilon [K02342; EC 2.7.7.7]
* Amn_pd00240: truncated DNA polymerase III subunit epsilon [K02342; EC 2.7.7.7]
* Amn_19510: DNA polymerase III subunit chi [K02339; EC 2.7.7.7]
* Amn_36180: NAD-dependent DNA ligase LigA [K01972; EC 6.5.1.2]
